One subsystem of Rectum.out.p_ctg.gfa.seq.fa.len.circular.fa.058 (ParkinsonLab/ChickenGIT_modeling), a genome-scale metabolic model of an organism or community that the file does not name: 3 reactions and 1 gene.

1. 3-oxoadipate:NAD+ oxidoreductase, EC 1.3.1.32
   H+ + NADH + Maleylacetate => NAD + 3-Oxoadipate  (cytosol)
   Genes: Rectum_out_p_ctg_gfa_seq_fa_len_circular_595368_596795

2. 3-oxoadipate:NADP+ oxidoreductase, EC 1.3.1.32
   H+ + NADPH + Maleylacetate => NADP + 3-Oxoadipate  (cytosol)
   Genes: Rectum_out_p_ctg_gfa_seq_fa_len_circular_595368_596795

3. maleylacetate reductase, EC 1.3.1.32
   H+ + NADH + 5-Methylmaleylacetate => NAD + 2-Methyl-3-oxoadipate  (cytosol)
   Genes: Rectum_out_p_ctg_gfa_seq_fa_len_circular_595368_596795

Subsystem: gamma-hexachlorocyclohexane degradation